bin4_IDBA_re-assembly_contigs.fa_assembly.RAST.mdl (vicru93/Community-scale-metabolic-modelling-in-AD): Alternate Carbon Metabolism
Organism: an organism or community that the file does not name
12 reactions and 22 genes.
The model file names no subsystems; reactions are grouped by the subsystem or pathway that their identifiers have in BiGG, VMH, KEGG or MetaCyc, so a group may be only a fragment of its pathway.

reaction | equation | compartment | EC | gene rule | PMID
Lactose galactohydrolase | H2O + LACT <=> D-Glucose + Galactose | cytosol | 3.2.1.108, 3.2.1.23 | bin4_IDBA_re-assembly_contigs.fa_assembly.RAST.CDS.1654 and bin4_IDBA_re-assembly_contigs.fa_assembly.RAST.CDS.1654_mRNA | -
Maltodextrin glucosidase (maltopentaose) | H2O + Maltopentaose <=> D-Glucose + Maltotetraose | cytosol | - | bin4_IDBA_re-assembly_contigs.fa_assembly.RAST.CDS.56 and bin4_IDBA_re-assembly_contigs.fa_assembly.RAST.CDS.56_mRNA | -
Maltodextrin glucosidase (maltohexaose) | H2O + Maltohexaose <=> D-Glucose + Maltopentaose | cytosol | - | bin4_IDBA_re-assembly_contigs.fa_assembly.RAST.CDS.56 and bin4_IDBA_re-assembly_contigs.fa_assembly.RAST.CDS.56_mRNA | -
Maltodextrin glucosidase (maltotetraose) | H2O + Maltotetraose <=> D-Glucose + Amylotriose | cytosol | - | bin4_IDBA_re-assembly_contigs.fa_assembly.RAST.CDS.1692 and bin4_IDBA_re-assembly_contigs.fa_assembly.RAST.CDS.1692_mRNA | -
D-glucose aldose-ketose-isomerase | D-Glucose <=> D-Fructose | cytosol | 5.3.1.5 | bin4_IDBA_re-assembly_contigs.fa_assembly.RAST.CDS.1425 | -
ATP:D-fructose 6-phosphotransferase | ATP + D-Fructose => ADP + H+ + D-fructose-6-phosphate | cytosol | 2.7.1.1, 2.7.1.4 | bin4_IDBA_re-assembly_contigs.fa_assembly.RAST.CDS.2158 and bin4_IDBA_re-assembly_contigs.fa_assembly.RAST.CDS.2158_mRNA | -
D-mannose-6-phosphate aldose-ketose-isomerase | D-mannose-6-phosphate <=> D-fructose-6-phosphate | cytosol | 5.3.1.8 | bin4_IDBA_re-assembly_contigs.fa_assembly.RAST.CDS.1842 and bin4_IDBA_re-assembly_contigs.fa_assembly.RAST.CDS.2087 and bin4_IDBA_re-assembly_contigs.fa_assembly.RAST.CDS.1842_mRNA | -
Maltodextrin glucosidase (maltoheptaose) | H2O + Maltoheptaose <=> D-Glucose + Maltohexaose | cytosol | - | bin4_IDBA_re-assembly_contigs.fa_assembly.RAST.CDS.1692 and bin4_IDBA_re-assembly_contigs.fa_assembly.RAST.CDS.1692_mRNA | -
Amylomaltase (maltohexaose) | Maltose + Maltohexaose <=> D-Glucose + Maltoheptaose | cytosol | 2.4.1.25 | bin4_IDBA_re-assembly_contigs.fa_assembly.RAST.CDS.133 and bin4_IDBA_re-assembly_contigs.fa_assembly.RAST.CDS.133_mRNA | -
Maltodextrin phosphorylase (maltohexaose) | Phosphate + Maltohexaose <=> Glucose-1-phosphate + Maltopentaose | cytosol | - | bin4_IDBA_re-assembly_contigs.fa_assembly.RAST.CDS.1334_mRNA and bin4_IDBA_re-assembly_contigs.fa_assembly.RAST.CDS.1334 | -
Maltodextrin phosphorylase (maltopentaose) | Phosphate + Maltopentaose <=> Glucose-1-phosphate + Maltotetraose | cytosol | - | bin4_IDBA_re-assembly_contigs.fa_assembly.RAST.CDS.1334_mRNA and bin4_IDBA_re-assembly_contigs.fa_assembly.RAST.CDS.1334 | -
Glycerone phosphate phosphohydrolase (alkaline optimum) | H2O + Glycerone-phosphate => Phosphate + Glycerone | cytosol | 3.1.3.2, 3.1.3.1 | bin4_IDBA_re-assembly_contigs.fa_assembly.RAST.CDS.1478_mRNA and bin4_IDBA_re-assembly_contigs.fa_assembly.RAST.CDS.1025_mRNA and bin4_IDBA_re-assembly_contigs.fa_assembly.RAST.CDS.1025 and bin4_IDBA_re-assembly_contigs.fa_assembly.RAST.CDS.727_mRNA and bin4_IDBA_re-assembly_contigs.fa_assembly.RAST.CDS.1478 and bin4_IDBA_re-assembly_contigs.fa_assembly.RAST.CDS.727 | -

Genes: bin4_IDBA_re-assembly_contigs.fa_assembly.RAST.CDS.56, bin4_IDBA_re-assembly_contigs.fa_assembly.RAST.CDS.56_mRNA, bin4_IDBA_re-assembly_contigs.fa_assembly.RAST.CDS.1654, bin4_IDBA_re-assembly_contigs.fa_assembly.RAST.CDS.1654_mRNA, bin4_IDBA_re-assembly_contigs.fa_assembly.RAST.CDS.1334_mRNA, bin4_IDBA_re-assembly_contigs.fa_assembly.RAST.CDS.1334, bin4_IDBA_re-assembly_contigs.fa_assembly.RAST.CDS.2158, bin4_IDBA_re-assembly_contigs.fa_assembly.RAST.CDS.2158_mRNA, bin4_IDBA_re-assembly_contigs.fa_assembly.RAST.CDS.1692, bin4_IDBA_re-assembly_contigs.fa_assembly.RAST.CDS.1692_mRNA, bin4_IDBA_re-assembly_contigs.fa_assembly.RAST.CDS.1425, bin4_IDBA_re-assembly_contigs.fa_assembly.RAST.CDS.1842, bin4_IDBA_re-assembly_contigs.fa_assembly.RAST.CDS.2087, bin4_IDBA_re-assembly_contigs.fa_assembly.RAST.CDS.1842_mRNA, bin4_IDBA_re-assembly_contigs.fa_assembly.RAST.CDS.1478_mRNA, bin4_IDBA_re-assembly_contigs.fa_assembly.RAST.CDS.1025_mRNA, bin4_IDBA_re-assembly_contigs.fa_assembly.RAST.CDS.1025, bin4_IDBA_re-assembly_contigs.fa_assembly.RAST.CDS.727_mRNA, bin4_IDBA_re-assembly_contigs.fa_assembly.RAST.CDS.1478, bin4_IDBA_re-assembly_contigs.fa_assembly.RAST.CDS.727, bin4_IDBA_re-assembly_contigs.fa_assembly.RAST.CDS.133, bin4_IDBA_re-assembly_contigs.fa_assembly.RAST.CDS.133_mRNA